AGORA2 Helicobacter pylori GAM250AFi: Vitamin B6 metabolism
Organism: Helicobacter pylori GAM250AFi
12 reactions and 13 genes.
Reactions are grouped by the subsystem they have in other AGORA2 strains.

1. Erythrose 4-phosphate dehydrogenase (E4PD), EC 1.2.1.72
   D-Erythrose 4-phosphate + H2O + NAD+ <-> 4-Phospho-D-erythronate + 2 H+ + NADH  (cytoplasm)
   Genes: 1159039.3.1446.peg or 1159039.3.747.peg

2. Erythronate 4-phosphate (4per) dehydrogenase (PERD), EC 1.1.1.290
   4-Phospho-D-erythronate + NAD+ <-> H+ + NADH + 2-Oxo-3-hydroxy-4-phosphobutanoate  (cytoplasm)
   Genes: 1159039.3.1129_4.peg or 1159039.3.902_4.peg

3. O-Phospho-4-hydroxy-L-threonine:2-oxoglutarate aminotransferase (OHPBAT), EC 2.6.1.52
   L-glutamate + 2-Oxo-3-hydroxy-4-phosphobutanoate <-> 2-Oxoglutarate + O-Phospho-4-hydroxy-L-threonine  (cytoplasm)
   Genes: 1159039.3.1213.peg

4. 4-Hydroxy-L-threonine synthase (4HTHRS), EC 4.2.3.1
   H2O + O-Phospho-4-hydroxy-L-threonine -> 4-Hydroxy-L-threonine + phosphate  (cytoplasm)
   Genes: HMPREF1411_RS09335 or WP_001950197.1

5. NAD-dependent threonine 4-phosphate dehydrogenase (PHTHRDH), EC 1.1.1.262
   NAD+ + O-Phospho-4-hydroxy-L-threonine <-> 2-Amino-3-oxo-4-phosphonooxybutyrate + H+ + NADH  (cytoplasm)
   Genes: 1159039.3.1290_6.peg

6. 4-hydroxythreonine-4-phosphate dehydrogenase (AMOPBHL), EC 1.1.1.262
   2-Amino-3-oxo-4-phosphonooxybutyrate + H+ -> 3-Amino-2-oxopropyl phosphate + CO2  (cytoplasm)
   Genes: WP_001949357.1 or HMPREF1411_RS03835

7. pyridoxine 5-phosphate synthase (PDX5PSYN), EC 2.6.99.2
   3-Amino-2-oxopropyl phosphate + 1-deoxy-D-xylulose 5-phosphate -> 2 H2O + H+ + Pyridoxine 5-phosphate + phosphate  (cytoplasm)
   Genes: 1159039.3.1289.peg

8. 4-(phosphonooxy)threonine:NAD oxidoreductase (POTOR)
   NAD+ + O-Phospho-4-hydroxy-L-threonine <-> 3-Amino-2-oxopropyl phosphate + CO2 + NADH  (cytoplasm)
   Genes: HMPREF1411_RS03835 or WP_001949357.1

9. Pyridoxamine Kinase (PYDAMK), EC 2.7.1.35
   ATP + Pyridoxamine -> ADP + H+ + Pyridoxamine 5-phosphate  (cytoplasm)
   Genes: HMPREF1411_RS08040 or WP_000261675.1

10. Pyridoxine Kinase (PYDXNK), EC 2.7.1.35
   ATP + Pyridoxine -> ADP + H+ + Pyridoxine 5-phosphate  (cytoplasm)
   Genes: WP_000261675.1 or HMPREF1411_RS08040

11. Pyridoxine:Oxygen Oxidoreductase (Deaminating) irreversible (r0389i)
   O2 + Pyridoxine -> Hydrogen peroxide + Pyridoxal  (cytoplasm)

12. Pyridoxal Kinase (PYDXK), EC 2.7.1.35
   ATP + Pyridoxal -> ADP + H+ + Pyridoxal 5-phosphate  (cytoplasm)
   Genes: HMPREF1411_RS08040 or WP_000261675.1

Genes: HMPREF1411_RS09335, WP_001950197.1, WP_001949357.1, HMPREF1411_RS03835, 1159039.3.1446.peg, 1159039.3.747.peg, 1159039.3.1213.peg, 1159039.3.1289.peg, 1159039.3.1129_4.peg, 1159039.3.902_4.peg, 1159039.3.1290_6.peg, HMPREF1411_RS08040, WP_000261675.1